agita_genomic (mishakula-group/Dechloromonas_agitata_GSM): Transport, Inner Membrane
Organism: an organism or community that the file does not name
5 reactions and 9 genes.
The model file names no subsystems; reactions are grouped by the subsystem or pathway that their identifiers have in BiGG, VMH, KEGG or MetaCyc, so a group may be only a fragment of its pathway.

reaction | equation | compartment | EC | gene rule | PMID
nitrate-transporting ATPase | ATP-c0 [cytosol] + H2O-c0 [cytosol] + Nitrate-e0 [extracellular] => ADP-c0 [cytosol] + H+-c0 [cytosol] + Nitrate-c0 [cytosol] + Phosphate-c0 [cytosol] | several | 3.6.3.26 | NZ_KI912532_1_1669577_1672087 or NZ_KI912532_1_1861552_1862343 | -
acetate reversible transport via proton symport | Acetate-e0 [extracellular] + H+-e0 [extracellular] <=> Acetate-c0 [cytosol] + H+-c0 [cytosol] | several | - | NZ_KI912532_1_1098506_1100086 or NZ_KI912532_1_2126839_2128134 or NZ_KI912532_1_2330712_2327626 or NZ_KI912532_1_462618_461053 or NZ_KI912532_1_609732_608239 | -
Arsenite transp or ter | Arsenate-e0 [extracellular] + H+-e0 [extracellular] <=> Arsenate-c0 [cytosol] + H+-c0 [cytosol] | several | - | NZ_KI912532_1_2054600_2055613 | -
RXN0-3.cp | ATP-c0 [cytosol] + L-Cysteine-c0 [cytosol] + H2O-c0 [cytosol] => ADP-c0 [cytosol] + L-Cysteine-e0 [extracellular] + H+-c0 [cytosol] + Phosphate-c0 [cytosol] | several | 3.6.3.21 | NZ_KI912532_1_2906464_2905799 | -
Formate transport via diffusion (cytoplasm to periplasm) | Formate-c0 [cytosol] => Formate [periplasm] | several | - | - | -

Genes: NZ_KI912532_1_1669577_1672087, NZ_KI912532_1_1861552_1862343, NZ_KI912532_1_1098506_1100086, NZ_KI912532_1_2126839_2128134, NZ_KI912532_1_2330712_2327626, NZ_KI912532_1_462618_461053, NZ_KI912532_1_609732_608239, NZ_KI912532_1_2906464_2905799, NZ_KI912532_1_2054600_2055613